Transport, extracellular in an organism or community that the file does not name
Subsystem of SRR9274794.asm1 (Gibbons-Lab/2021_microbiome_course_data), a genome-scale metabolic model of an organism or community that the file does not name. It holds 48 reactions and 30 genes.
The model file names no subsystems; reactions are grouped by the subsystem or pathway that their identifiers have in BiGG, VMH, KEGG or MetaCyc, so a group may be only a fragment of its pathway.

1. L arabinitol transport via passive diffusion (ABTt)
   L Arabinitol [extracellular space] <-> L Arabinitol [cytosol]

2. 4 aminobutyrate reversible transport in via proton symport (ABUTt2r)
   4-Aminobutanoate [extracellular space] + H+ [extracellular space] -> 4-Aminobutanoate [cytosol] + H+ [cytosol]
   Genes: k141_64_40

3. Acetaldehyde reversible transport (ACALDt)
   Acetaldehyde [extracellular space] <-> Acetaldehyde [cytosol]
   Genes: none (spontaneous)

4. N-acetyl-D-mannosamine transport via PTS (ACMANApts)
   N-Acetyl-D-mannosamine [extracellular space] + Phosphoenolpyruvate [cytosol] -> N-Acetyl-D-mannosamine 6-phosphate [cytosol] + Pyruvate [cytosol]
   Genes: k141_48_119

5. N-acetylneuraminate proton symport (ACNAMt2)
   N-Acetylneuraminate [extracellular space] + H+ [extracellular space] -> N-Acetylneuraminate [cytosol] + H+ [cytosol]
   Genes: k141_44_120

6. 2 oxoglutarate reversible transport via symport (AKGt2r)
   2-Oxoglutarate [extracellular space] + H+ [extracellular space] -> 2-Oxoglutarate [cytosol] + H+ [cytosol]
   Genes: k141_13_41

7. L alanine reversible transport via proton symport (ALAt2r)
   L-Alanine [extracellular space] + H+ [extracellular space] -> L-Alanine [cytosol] + H+ [cytosol]
   Genes: k141_59_20

8. Alanine-Sodium symporter (ALAt4)
   L-Alanine [extracellular space] + Sodium [extracellular space] -> L-Alanine [cytosol] + Sodium [cytosol]
   Genes: k141_16_38 or k141_59_20 or k141_76_104

9. L arganine reversible transport via proton symport (ARGt2r)
   L-Arginine [extracellular space] + H+ [extracellular space] -> L-Arginine [cytosol] + H+ [cytosol]
   Genes: k141_64_40 or k141_76_104

10. ARGtiDF (ARGt5r)
   L-Arginine [extracellular space] <-> L-Arginine [cytosol]
   Genes: k141_16_38 or k141_76_104

11. Benzoate transport (diffusion) (BZt)
   Benzoate [extracellular space] <-> Benzoate [cytosol]
   Genes: none (spontaneous)

12. CAATPS
   ATP [cytosol] + 2 Calcium [cytosol] + H2O [cytosol] -> ADP [cytosol] + 2 Calcium [extracellular space] + H+ [extracellular space] + Phosphate [cytosol]
   Genes: k141_47_31

13. CO2 transporter via diffusion (CO2t)
   CO2 [extracellular space] <-> CO2 [cytosol]
   Genes: none (spontaneous)

14. Deoxyribose transport via ABC system (DRIBabc)
   ATP [cytosol] + Deoxyribose [extracellular space] + H2O [cytosol] -> ADP [cytosol] + Deoxyribose [cytosol] + H+ [cytosol] + Phosphate [cytosol]
   Genes: k141_13_60 and k141_13_63 and k141_14_65

15. Ethanolamine transport via diffusion  extracellular (ETHAt)
   Ethanolamine [extracellular space] <-> Ethanolamine [cytosol]

16. Iron  II  transport (FE2t)
   Fe2+ [extracellular space] -> Fe2+ [cytosol]
   Genes: k141_23_42

17. Transport of N-Formimidoyl-L-Glutamate (FORGLUt)
   N-Formimidoyl-L-glutamate [cytosol] <-> N-Formimidoyl-L-glutamate [extracellular space]

18. Formate transport via diffusion (FORt)
   Formate [cytosol] -> Formate [extracellular space]
   Genes: k141_47_22

19. Glycoaldehydye reversible transport (GCALDt)
   Glycolaldehyde [extracellular space] <-> Glycolaldehyde [cytosol]

20. Glyceraldehyde facilitated diffusion (GLYALDt)
   D-Glyceraldehyde [extracellular space] <-> D-Glyceraldehyde [cytosol]
   Genes: k141_48_118

21. Glycolate transport via diffusion (GLYCLTt)
   Glycolate [extracellular space] <-> Glycolate [cytosol]

22. Glycerol transport via channel (GLYCt)
   Glycerol [cytosol] <-> Glycerol [extracellular space]
   Genes: k141_48_118

23. Glycine reversible transport via proton symport (GLYt2r)
   Glycine [extracellular space] + H+ [extracellular space] -> Glycine [cytosol] + H+ [cytosol]
   Genes: k141_59_20 or k141_59_24

24. Guanine reversible transport via proton symport (GUAt2r)
   Guanine [extracellular space] + H+ [extracellular space] -> Guanine [cytosol] + H+ [cytosol]
   Genes: k141_53_7

25. H2O transport via diffusion (H2Ot)
   H2O [extracellular space] <-> H2O [cytosol]
   Genes: k141_10_17 or k141_48_118 (can also be spontaneous)

26. Hypoxanthine reversible transport via proton symport (HXANt2r)
   H+ [extracellular space] + Hypoxanthine [extracellular space] -> H+ [cytosol] + Hypoxanthine [cytosol]
   Genes: k141_53_7

27. Potassium reversible transport  via proton symport (Kt2r)
   H+ [extracellular space] + Potassium [extracellular space] -> H+ [cytosol] + Potassium [cytosol]
   Genes: k141_47_39 or k141_47_40 or (k141_47_39 and k141_47_40)

28. L lysine reversible transport via proton symport (LYSt2r)
   H+ [extracellular space] + L-Lysine [extracellular space] -> H+ [cytosol] + L-Lysine [cytosol]
   Genes: k141_64_40

29. LYStiDF (LYSt5r)
   L-Lysine [extracellular space] <-> L-Lysine [cytosol]
   Genes: k141_10_41 or k141_16_38 or k141_64_40 or k141_76_104

30. Maltotetraose transport via ABC system (MALTTTRabc), EC 3.6.3
   ATP [cytosol] + H2O [cytosol] + Maltotetraose [extracellular space] -> ADP [cytosol] + H+ [cytosol] + Maltotetraose [cytosol] + Phosphate [cytosol]
   Genes: k141_14_10

31. Maltose transport in via proton symport (MALTt2)
   H+ [extracellular space] + Maltose [extracellular space] -> H+ [cytosol] + Maltose [cytosol]
   Genes: k141_44_120

32. D mannose transport in via proton symport (MANt2)
   H+ [extracellular space] + D-Mannose [extracellular space] -> H+ [cytosol] + D-Mannose [cytosol]
   Genes: k141_14_2 or k141_17_15 or k141_28_54 or k141_44_120

33. Sodium proton antiporter  HNA is 11 (NAt3_1)
   H+ [extracellular space] + Sodium [cytosol] -> H+ [cytosol] + Sodium [extracellular space]
   Genes: k141_2_6 or k141_40_23

34. Nicotinamide acid uptake (NCAMUP)
   Nicotinamide [extracellular space] <-> Nicotinamide [cytosol]

35. Ammonia reversible transport (NH4t)
   Ammonium [extracellular space] <-> Ammonium [cytosol]
   Genes: k141_48_143

36. Phenylacetaldehyde transport  extracellular (PACALDt)
   Phenylacetaldehyde [cytosol] <-> Phenylacetaldehyde [extracellular space]

37. Heme transport (PHEMEt)
   Protoheme [extracellular space] <-> Protoheme [cytosol]

38. Phosphate reversible transport via symport (PIt2r)
   H+ [extracellular space] + Phosphate [extracellular space] -> H+ [cytosol] + Phosphate [cytosol]
   Genes: k141_40_66

39. L proline reversible transport via proton symport (PROt2r)
   H+ [extracellular space] + L-Proline [extracellular space] -> H+ [cytosol] + L-Proline [cytosol]
   Genes: k141_13_41 or k141_59_24 or k141_71_56

40. Na+/Proline-L symporter (PROt4)
   Sodium [extracellular space] + L-Proline [extracellular space] -> Sodium [cytosol] + L-Proline [cytosol]
   Genes: k141_71_56

41. Spermidine transport in via proton antiport (SPMDt3i)
   H+ [extracellular space] + Spermidine [cytosol] -> H+ [cytosol] + Spermidine [extracellular space]

42. Sucrose transport in via proton symport (SUCRt2)
   H+ [extracellular space] + Sucrose [extracellular space] -> H+ [cytosol] + Sucrose [cytosol]
   Genes: k141_44_120

43. Uracil transport via facilated diffusion (URAt)
   Uracil [extracellular space] <-> Uracil [cytosol]
   Genes: k141_40_60

44. Urea transport via facilitate diffusion (UREAt)
   Urea [extracellular space] <-> Urea [cytosol]
   Genes: k141_48_118

45. D xylose reversible transport (XYLt)
   D-Xylose [extracellular space] <-> D-Xylose [cytosol]
   Genes: k141_17_15

46. Ornithine transport via diffusion (ORNt)
   Ornithine [extracellular space] <-> Ornithine [cytosol]
   Genes: k141_16_38 or k141_76_104

47. Putrescine/ornithine antiporter (PTRCORNt7)
   Ornithine [cytosol] + Putrescine [extracellular space] <-> Ornithine [extracellular space] + Putrescine [cytosol]
   Genes: k141_16_38

48. Orntithine reversible transport in via proton symport (ORNt2r)
   H+ [extracellular space] + Ornithine [extracellular space] -> H+ [cytosol] + Ornithine [cytosol]
   Genes: k141_64_40

Genes: k141_64_40, k141_48_119, k141_44_120, k141_13_41, k141_59_20, k141_16_38, k141_76_104, k141_47_31, k141_13_60, k141_13_63, k141_14_65, k141_23_42, k141_47_22, k141_48_118, k141_59_24, k141_53_7, k141_10_17, k141_47_39, k141_47_40, k141_10_41, k141_14_10, k141_14_2, k141_17_15, k141_28_54, k141_2_6, k141_40_23, k141_48_143, k141_40_66, k141_71_56, k141_40_60